Selenocompound metabolism in Corynebacterium efficiens (strain DSM 44549 / YS-314 / AJ 12310 / JCM 11189 / NBRC 100395)
Subsystem of Path2Models BMID000000141071, a genome-scale metabolic model of Corynebacterium efficiens (strain DSM 44549 / YS-314 / AJ 12310 / JCM 11189 / NBRC 100395). It holds 10 reactions and 13 genes.
The model assigns no subsystems; reactions are grouped by the KEGG pathway of their KEGG reaction, so a group may be only a fragment of its pathway. Arrows are two-way because the pipeline did not curate directions.

1. Hydrogen selenide:NADP+ oxidoreductase (MNXR15372_i), EC 1.8.1.2, 1.8.1.9
   2 H(+) + 3 H2O + 3 NADP(+) + hydrogen selenide <=> 5 H(+) + selenous acid + 3 NADPH  (intracellular)
   Genes: CE2933

2. L-selenocysteine selenide-lyase (L-alanine-forming) (MNXR57189_i), EC 4.4.1.16
   H(+) + L-alanine zwitterion + an oxidized electron acceptor + hydrogen selenide <=> AH2 + L-selenocysteine zwitterion  (intracellular)
   Genes: CE1683

3. O-phosphorylhomoserine:selenocysteine Se-(3-amino-3-carboxypropyl)transferase (MNXR15849_i), EC 2.5.1.-, 2.5.1.48
   H(+) + O-phosphonato-L-homoserine(2-) + L-selenocysteine zwitterion <=> H(+) + L-selenocystathionine + phosphate  (intracellular)
   Genes: CE2343

4. O4-succinyl-L-homoserine:L-selenocysteine Se-(3-amino-3-carboxypropyl)transferase (MNXR11613_i), EC 2.5.1.48
   H(+) + L-selenocystathionine + succinate(2-) <=> L-selenocysteine zwitterion + O-succinyl-L-homoserinate(1-)  (intracellular)
   Genes: CE2343

5. Selenocystathionine L-homocysteine-lyase (deaminating) (MNXR15847_i), EC 4.4.1.8
   2 H(+) + NH4(+) + pyruvate + selenohomocysteine <=> 2 H(+) + L-selenocystathionine + H2O  (intracellular)
   Genes: CE2211 or MetaCyc_GJW8_2250_MONOMER

6. ATP:selenate adenylyltransferase (MNXR55908_i), EC 2.7.7.4
   2 H(+) + selenic acid + ATP <=> 2 H(+) + diphosphate(3-) + adenosine 5'-phosphoselenate  (intracellular)
   Genes: CE2640 or CE2641 or MetaCyc_GJW8_2696_MONOMER

7. Selenomethionine:tRNAMet ligase (AMP-forming) (MNXR59708_i), EC 6.1.1.10
   diphosphate(3-) + AMP + Sem-tRNA(Met) <=> L-selenomethionine + ATP + tRNA(Met)  (intracellular)
   Genes: CE0967

8. 5-methyltetrahydropteroyltri-L-glutamate:L-selenohomocysteine Se-methyltransferase (MNXR61122_i), EC 2.1.1.13, 2.1.1.14
   5 H(+) + L-selenomethionine + tetrahydropteroyltri-L-glutamate(4-) <=> 5 H(+) + selenohomocysteine + 5-methyltetrahydropteroyltri-L-glutamate(4-)  (intracellular)
   Genes: CE1209 or CE1637 or CE2028 or MetaCyc_GJW8_1228_MONOMER

9. Se-methyl-L-selenocysteine methaneselenol-lyase (deaminating; pyruvate-forming) (MNXR61123_i), EC 4.4.1.16
   H2O + Se-methyl-L-selenocysteine zwitterion <=> NH4(+) + pyruvate + methylselenol  (intracellular)
   Genes: CE1683

10. methaneselenol:NADP+ oxidoreductase (MNXR61128_i), EC 1.8.1.9
   2 H2O + 2 NADP(+) + methylselenol <=> 2 H(+) + Methylselenic acid + 2 NADPH  (intracellular)
   Genes: CE2933

Genes: CE2933, CE0967, CE2343, CE1683, CE2640, CE2641, MetaCyc_GJW8_2696_MONOMER, CE2211, MetaCyc_GJW8_2250_MONOMER, CE1209, CE1637, CE2028, MetaCyc_GJW8_1228_MONOMER